A KEGG organism pathway
Organism: Klebsiella aerogenes EA1509E (Prokaryotes > Bacteria > Enterobacteria > Klebsiella)
Genes are placed on KEGG's reference pathway by orthology. The organism may not use every step.

Reactions:
  Benzoyl phosphate => Benzoate. Benzoyl phosphate + H2O <=> Benzoate + Orthophosphate (R01421, EC 3.6.1.7). Catalysed by acylphosphatase: CCG30872.
  4-Hydroxybenzaldehyde => 4-Hydroxybenzoate. 4-Hydroxybenzaldehyde + NAD+ + H2O <=> 4-Hydroxybenzoate + NADH + H+ (R01293, EC 1.2.1.28). Catalysed by benzaldehyde dehydrogenase (NAD): CCG29859.
  Benzaldehyde => Benzoate. Benzaldehyde + NAD+ + H2O <=> Benzoate + NADH + H+ (R01419, EC 1.2.1.28). Catalysed by benzaldehyde dehydrogenase (NAD): CCG29859.
  Phenol => 4-Hydroxybenzoate. 4-Hydroxybenzoate <=> Phenol + CO2 (R01238, EC 4.1.1.61). Catalysed by vanillate/4-hydroxybenzoate decarboxylase subunit C: CCG33629; flavin prenyltransferase: CCG28909, CCG33433, CCG33628; vanillate/4-hydroxybenzoate decarboxylase subunit D: CCG33630.
  Crotonoyl-CoA => (S)-3-Hydroxybutanoyl-CoA. (S)-3-Hydroxybutanoyl-CoA <=> Crotonoyl-CoA + H2O (R03026, EC 4.2.1.17). Catalysed by enoyl-CoA hydratase: CCG29782.
  Benzamide => Benzoate. Benzamide + H2O <=> Benzoate + Ammonia (R05590, EC 3.5.1.4). Catalysed by amidase: CCG31957, CCG33525.
  Gallate => 1,2,3-Trihydroxybenzene. Gallate <=> 1,2,3-Trihydroxybenzene + CO2 (R03247, EC 4.1.1.59). Catalysed by gallate decarboxylase subunit C: CCG31408, CCG33434.

This pathway is Aminobenzoate degradation - Klebsiella aerogenes EA1509E.
KEGG pathway ear00627
Class: Metabolism > Xenobiotics biodegradation and metabolism
